One subsystem of Gut microbiome atlas model msp_0537, a genome-scale metabolic model of Alistipes sp. An31A & Marseille-P5061 & UBA1813 (metagenomic species pangenome msp_0537): 10 reactions.
The model file names no subsystems; reactions are grouped by the subsystem or pathway that their identifiers have in BiGG, VMH, KEGG or MetaCyc, so a group may be only a fragment of its pathway.

- ATP + L-Lysine + UDP-N-acetylmuramoyl-L-alanyl-D-glutamate → ADP + Phosphate + H+ + UDP-N-acetylmuramoyl-L-alanyl-D-glutamyl-L-lysine in the cytosol. UDP-N-acetylmuramoyl-L-alanyl-D-glutamate:L-lysine ligase (EC 6.3.2.7), no gene assigned.
- ATP + Ala-Ala + UDP-N-acetylmuramoyl-L-alanyl-D-glutamyl-L-lysine → ADP + Phosphate + H+ + UDP-N-acetylmuramoyl-L-alanyl-D-glutamyl-L-lysyl-D-alanyl-D-alanine in the cytosol. UDP-N-acetylmuramoyl-L-alanyl-D-glutamyl-L-lysine:alanyl-D-alanine (EC 6.3.2.10), no gene assigned.
- ATP + L-Lysine + UDP-N-acetylmuramoyl-L-alanyl-D-glutamate → ADP + Phosphate + H+ + UDP-N-acetylmuramoyl-L-alanyl-gamma-D-glutamyl-L-lysine in the cytosol. UDP-N-acetylmuramoyl-L-alanyl-D-glutamate:L-lysine ligase (EC 6.3.2.7), no gene assigned.
- ATP + Ala-Ala + UDP-N-acetylmuramoyl-L-alanyl-gamma-D-glutamyl-L-lysine → ADP + Phosphate + H+ + UDPMurAc(oyl-L-Ala-D-gamma-Glu-L-Lys-D-Ala-D-Ala) in the cytosol. UDP-N-acetylmuramoyl-L-alanyl-D-glutamyl-L-lysine:alanyl-D-alanine (EC 6.3.2.10), no gene assigned.
- Undecaprenylphosphate + UDPMurAc(oyl-L-Ala-D-gamma-Glu-L-Lys-D-Ala-D-Ala) ⇌ UMP + MurAc(oyl-L-Ala-D-gamma-Glu-L-Lys-D-Ala-D-Ala)-diphospho- undecaprenol in the cytosol. UDPMurAc(oyl-L-Ala-D-gamma-Glu-L-Lys-D-Ala-D-Ala):undecaprenyl- (EC 2.7.8.13), no gene assigned.
- Undecaprenylphosphate + UDP-N-acetylmuramoyl-L-alanyl-D-glutamyl-6-carboxy-L-lysyl-D-alanyl- D-alanine ⇌ UMP + Undecaprenyl-diphospho-N-acetylmuramoyl-L-alanyl-D-glutamyl-meso-2-6-diaminopimeloyl-D-alanyl-D-alanine in the cytosol. UDPMurAc(oyl-L-Ala-D-gamma-Glu-L-Lys-D-Ala-D-Ala):undecaprenyl- (EC 2.7.8.13), no gene assigned.
- UDP-N-acetylglucosamine + Undecaprenyl-diphospho-N-acetylmuramoyl-L-alanyl-D-glutamyl-meso-2-6-diaminopimeloyl-D-alanyl-D-alanine ⇌ UDP + Undecaprenyl-diphospho-N-acetylmuramoyl--N-acetylglucosamine-L-ala-D-glu-meso-2-6-diaminopimeloyl-D-ala-D-ala in the cytosol. UDP-N-acetylglucosamine-N-acetylmuramyl-(pentapeptide)pyrophosphoryl-undecaprenol N-acetylglucosamine transferase (EC 2.4.1.227), no gene assigned.
- UDP-N-acetylglucosamine + MurAc(oyl-L-Ala-D-gamma-Glu-L-Lys-D-Ala-D-Ala)-diphospho- undecaprenol ⇌ UDP + Undecaprenyl-diphospho-N-acetylmuramoyl-(N-acetylglucosamine)-L-alanyl-gamma-D-glutamyl-L-lysyl-D-alanyl-D-alanine in the cytosol. UDP-N-acetylglucosamine-N-acetylmuramyl-(pentapeptide)pyrophosphoryl-undecaprenol N-acetylglucosamine transferase (EC 2.4.1.227), no gene assigned.
- ATP + NH3 + Undecaprenyl-diphospho-N-acetylmuramoyl-(N-acetylglucosamine)-L-alanyl-gamma-D-glutamyl-L-lysyl-D-alanyl-D-alanine → ADP + Phosphate + H+ + Undecaprenyl-diphospho-N-acetylmuramoyl-(N-acetylglucosamine)-L-alanyl-D-isoglutaminyl-L-lysyl-D-alanyl-D-alanine in the cytosol. Undecaprenyl-diphospho-N-acetylmuramoyl-(N-acetylglucosamine)- (EC 6.3.1.2), no gene assigned.
- H2O + Bactoprenyl diphosphate → Phosphate + H+ + Undecaprenylphosphate in the cytosol. Undecaprenyl-diphosphate phosphohydrolase (EC 3.6.1.27), no gene assigned.

Subsystem: Peptidoglycan biosynthesis